Sulfur metabolism in Xenorhabdus doucetiae
Subsystem of KBase model GCF_000968195.1, a genome-scale metabolic model of Xenorhabdus doucetiae. It holds 4 reactions and 4 genes.
The model file names no subsystems; reactions are grouped by the subsystem or pathway that their identifiers have in BiGG, VMH, KEGG or MetaCyc, so a group may be only a fragment of its pathway.

1. AMP,sulfite:thioredoxin-disulfide oxidoreductase(adenosine-5'-phosphosulfate-forming) (rxn05256_c0), EC 1.8.4.10
   APS + trdrd → AMP + H+ + Sulfite + trdox  (cytosol)
   Genes: XDD1_RS14630
   KEGG R07176

2. thiosulfate:cyanide sulfurtranserase (rxn01416_c0), EC 2.8.1.1
   HCN + H2S2O3 ⇌ H+ + Sulfite + Thiocyanate  (cytosol)
   Genes: XDD1_RS17975
   KEGG R01931

3. hydrogen-sulfide:NADP+ oxidoreductase (rxn00623_c0), EC 1.8.1.2, 1.8.2.2
   3 H2O + 3 NADP + H2S ⇌ 3 NADPH + 3 H+ + Sulfite  (cytosol)
   Genes: XDD1_RS14640 and XDD1_RS14635
   KEGG R00858

4. adenosine 3',5'-bisphosphate,sulfite:oxidized-thioredoxin oxidoreductase (3'-phosphoadenosine-5'-phosphosulfate -forming) (rxn05239_c0), EC 1.8.4.8
   3-phosphoadenylylsulfate + trdrd → Adenosine 3-5-bisphosphate + H+ + Sulfite + trdox  (cytosol)
   Genes: XDD1_RS14630
   KEGG R02021